eciCG875 (xueliang20/MPECMM): Citric Acid Cycle
Organism: Corynebacterium glutamicum ATCC 13032
33 reactions and 12 genes.
The model file names no subsystems; reactions are grouped by the subsystem or pathway that their identifiers have in BiGG, VMH, KEGG or MetaCyc, so a group may be only a fragment of its pathway.

1. fumarase, EC 4.2.1.2
   H2O + Fumarate => L-Malate  (cytosol)
   Genes: cg1145 Closed in the default model.

2. malate dehydrogenase, EC 1.1.1.37
   L-Malate + NAD+ => H+ + NADH + Oxaloacetate  (cytosol)
   Genes: cg2613 Closed in the default model.

3. citrate synthase, EC 2.3.3.1
   Acetyl-CoA + H2O + Oxaloacetate => H+ + CoA + Citrate  (cytosol)
   Genes: cg0798 or cg0949 Closed in the default model.

4. aconitase (half-reaction A, Citrate hydro-lyase), EC 4.2.1.3
   Citrate => H2O + cis-Aconitate  (cytosol)
   Genes: cg1737 Closed in the default model.

5. aconitase (half-reaction B, Isocitrate hydro-lyase), EC 4.2.1.3
   H2O + cis-Aconitate => Isocitrate  (cytosol)
   Genes: cg1737 Closed in the default model.

6. Aconitase (half-reaction B, Isocitrate hydro-lyase), EC 4.2.1.3
   H2O [cytosol] + cis-Aconitate [cytosol] + 0.000113909 prot_Q8NQ98 => Isocitrate [cytosol]

7. Citrate lyase, EC 4.1.3.6
   Citrate => Acetate + Oxaloacetate  (cytosol)
   Genes: cg0985 Closed in the default model.

8. Citrate synthase, EC 2.3.3.1, 2.3.3.16, 2.3.3.3
   Acetyl-CoA [cytosol] + H2O [cytosol] + Oxaloacetate [cytosol] + 1.00713e-05 prot_P42457 => H+ [cytosol] + CoA [cytosol] + Citrate [cytosol]

9. Aconitase (half-reaction A, Citrate hydro-lyase), EC 4.2.1.3
   Citrate [cytosol] + 0.000113909 prot_Q8NQ98 => H2O [cytosol] + cis-Aconitate [cytosol]

10. Citrate lyase, EC 4.1.3.6
   Citrate [cytosol] + 2.19011e-06 prot_Q8NS20 => Acetate [cytosol] + Oxaloacetate [cytosol]

11. Citrate synthase, EC 2.3.3.1, 2.3.3.16, 2.3.3.3
   Acetyl-CoA [cytosol] + H2O [cytosol] + Oxaloacetate [cytosol] + 1.41209e-06 prot_Q8NSH7 => H+ [cytosol] + CoA [cytosol] + Citrate [cytosol]

12. Malate dehydrogenase (menaquinone 8 as acceptor), EC 1.1.5.4
   L-Malate + Menaquinone 8 => Oxaloacetate + Menaquinol 8  (cytosol)
   Genes: cg2613 Closed in the default model.

13. fumarate reductase, EC 1.3.99.1
   Fumarate + Menaquinol 8 => Succinate + Menaquinone 8  (cytosol)
   Genes: cg0446 and cg0445 Closed in the default model.

14. Malate dehydrogenase (menaquinone 8 as acceptor)
   L-Malate [cytosol] + Menaquinone 8 [cytosol] + 1.26209e-07 prot_Q8NN33 => Oxaloacetate [cytosol] + Menaquinol 8 [cytosol]

15. Fumarate reductase
   Fumarate [cytosol] + Menaquinol 8 [cytosol] + 0.000137636 prot_Q8NTD7 => Succinate [cytosol] + Menaquinone 8 [cytosol]

16. Fumarate reductase
   Fumarate [cytosol] + Menaquinol 8 [cytosol] + 9.23843e-08 prot_Q8NTD6 => Succinate [cytosol] + Menaquinone 8 [cytosol]

17. Fumarate reductase
   Fumarate [cytosol] + Menaquinol 8 [cytosol] + 2.07319e-06 prot_Q8NTD5 => Succinate [cytosol] + Menaquinone 8 [cytosol]

18. Malate dehydrogenase (ubiquinone 8 as acceptor), EC 1.1.5.4
   L-Malate + Ubiquinone-8 => Oxaloacetate + Ubiquinol-8  (cytosol)
   Genes: cg2192 Closed in the default model.

19. Malate dehydrogenase, EC 1.1.1.299, 1.1.1.37
   L-Malate [cytosol] + NAD+ [cytosol] + 1.26209e-07 prot_Q8NN33 => H+ [cytosol] + NADH [cytosol] + Oxaloacetate [cytosol]

20. Malate dehydrogenase (ubiquinone 8 as acceptor)
   L-Malate [cytosol] + Ubiquinone-8 [cytosol] + 2.49613e-07 prot_O69282 => Oxaloacetate [cytosol] + Ubiquinol-8 [cytosol]

21. pyruvate carboxylase, EC 6.4.1.1
   ATP + Bicarbonate + Pyruvate => H+ + ADP + Phosphate + Oxaloacetate  (cytosol)
   Genes: cg0791 Closed in the default model.

22. fumarate reductase, EC 1.3.99.1
   Fumarate + 2-Demethylmenaquinol 8 => Succinate + 2-Demethylmenaquinone 8  (cytosol)
   Genes: cg0446 and cg0445 Closed in the default model.

23. Oxoglutarate dehydrogenase (dihydrolipoamide S-succinyltransferase), EC 2.3.1.61
   CoA + S Succinyldihydrolipoamide C12H20NO4S2 => Succinyl-CoA + Dihydrolipoamide C8H17NOS2  (cytosol) Closed in the default model.

24. succinyl-CoA synthetase (ADP-forming), EC 6.2.1.5
   ADP + Phosphate + Succinyl-CoA => ATP + Succinate + CoA  (cytosol)
   Genes: cg2836 or cg2837 Closed in the default model.

25. Succinyl-CoA synthetase (ADP-forming), EC 6.2.1.5
   ADP [cytosol] + Phosphate [cytosol] + Succinyl-CoA [cytosol] + 5.51935e-05 prot_Q8NMK8 => ATP [cytosol] + Succinate [cytosol] + CoA [cytosol]

26. Succinyl-CoA synthetase (ADP-forming), EC 6.2.1.5
   ADP [cytosol] + Phosphate [cytosol] + Succinyl-CoA [cytosol] + 1.5561e-05 prot_Q8NMK7 => ATP [cytosol] + Succinate [cytosol] + CoA [cytosol]

27. FRD, EC 1.3.5.1
   Fumarate + FADH2 => Succinate + FAD  (cytosol)

28. 2 oxoglutarate decarboxylase, EC 4.1.1.71
   H+ + 2-Oxoglutarate => CO2 + Succinic semialdehyde  (cytosol)

29. Fumarase, EC 4.2.1.2
   H2O [cytosol] + Fumarate [cytosol] + 4.89355e-09 prot_Q8NRN8 => L-Malate [cytosol]

30. Oxoglutarate dehydrogenase (dihydrolipoamide S-succinyltransferase), EC 2.3.1.61
   CoA [cytosol] + S Succinyldihydrolipoamide C12H20NO4S2 [cytosol] + 3.3529e-05 prot_Q8NRC3 + 4.93978e-07 prot_Q8NTE1 + 3.99163e-05 prot_Q8NNJ2 + 7.22634e-06 prot_Q8NNF6 => Succinyl-CoA [cytosol] + Dihydrolipoamide C8H17NOS2 [cytosol]

31. Fumarate reductase, EC 1.3.99.1
   Fumarate [cytosol] + 2-Demethylmenaquinol 8 [cytosol] + 0.000137636 prot_Q8NTD7 => Succinate [cytosol] + 2-Demethylmenaquinone 8 [cytosol]

32. Fumarate reductase, EC 1.3.99.1
   Fumarate [cytosol] + 2-Demethylmenaquinol 8 [cytosol] + 9.23843e-08 prot_Q8NTD6 => Succinate [cytosol] + 2-Demethylmenaquinone 8 [cytosol]

33. Fumarate reductase, EC 1.3.99.1
   Fumarate [cytosol] + 2-Demethylmenaquinol 8 [cytosol] + 2.07319e-06 prot_Q8NTD5 => Succinate [cytosol] + 2-Demethylmenaquinone 8 [cytosol]

Genes: cg1737, cg0985, cg1145, cg2613, cg2192, cg0798, cg0949, cg0791, cg0446, cg0445, cg2836, cg2837